One subsystem of Results_151015_negative_control_0.25_iMM904_NADcorrected_1127_FTHFLm (tlawrence3/Tasmanian-Devil), a genome-scale metabolic model of Saccharomyces cerevisiae S288C: 3 reactions and 3 genes.
The model file names no subsystems; reactions are grouped by the subsystem or pathway that their identifiers have in BiGG, VMH, KEGG or MetaCyc, so a group may be only a fragment of its pathway.

- AMP + GTP ⇌ ADP + GDP in the mitochondrion. Adentylate kinase  GTP (EC 2.7.4.10, 2.7.4.4), encoded by ADK2.
- AMP + H2O + H → IMP + Ammonium in the cytosol. Adenosine monophosphate deaminase (EC 3.5.4.17, 3.5.4.6), encoded by AMD1.
- ATP + H + Sulfate → Adenosine 5 phosphosulfate + Diphosphate in the cytosol. Sulfate adenylyltransferase (EC 2.7.7.4), encoded by MET3.

Subsystem: Nucleotides